One subsystem of Cecum.out.p_ctg.gfa.seq.fa.len.circular.fa.045 (ParkinsonLab/ChickenGIT_modeling), a genome-scale metabolic model of an organism or community that the file does not name: 3 reactions and 1 gene.

- H+ + NADH + Maleylacetate → NAD + 3-Oxoadipate in the cytosol. 3-oxoadipate:NAD+ oxidoreductase (EC 1.3.1.32), encoded by Cecum_out_p_ctg_gfa_seq_fa_len_circular__1159624_1158203.
- H+ + NADPH + Maleylacetate → NADP + 3-Oxoadipate in the cytosol. 3-oxoadipate:NADP+ oxidoreductase (EC 1.3.1.32), encoded by Cecum_out_p_ctg_gfa_seq_fa_len_circular__1159624_1158203.
- H+ + NADH + 5-Methylmaleylacetate → NAD + 2-Methyl-3-oxoadipate in the cytosol. maleylacetate reductase (EC 1.3.1.32), encoded by Cecum_out_p_ctg_gfa_seq_fa_len_circular__1159624_1158203.

Subsystem: 1,4-dichlorobenzene degradation